Path2Models BMID000000140762: Retinol metabolism
Organism: Chlorobium phaeobacteroides (strain DSM 266)
1 reaction and 2 genes.
The model assigns no subsystems; reactions are grouped by the KEGG pathway of their KEGG reaction, so a group may be only a fragment of its pathway. Arrows are two-way because the pipeline did not curate directions.

1. retinyl-palmitate palmitohydrolase, EC 3.1.1.-, 3.1.1.1, 3.1.1.13, 3.1.1.21, 3.1.1.3, 3.1.1.64
   H2O + all-trans-retinyl palmitate ⇌ H(+) + palmitate + all-trans-retinol  (intracellular)
   Genes: MetaCyc_GHX4_2142_MONOMER or MetaCyc_GHX4_2583_MONOMER
   KEGG R02368

Genes: MetaCyc_GHX4_2142_MONOMER, MetaCyc_GHX4_2583_MONOMER